One subsystem of Klebsiella_pneumoniae_subsp._pneumoniae_HS11286_Metacyc (JunGeng/Microbiota-D3), a genome-scale metabolic model of Klebsiella pneumoniae subsp. pneumoniae HS11286: 3 reactions and 5 genes.

reaction | equation | compartment | EC | gene rule | PMID
glucose-1-phosphate thymidylyltransferase;dTDP-glucose pyrophosphorylase | alpha-D-glucopyranose 1-phosphate + H+ + dTTP → dTDP-alpha-D-glucose + diphosphate | system | 2.7.7.24 | KPHS_01360 [YP_005224436.1] or KPHS_35570 [YP_005227857.1] | -
dTDP-glucose 4,6-dehydratase;dTDP-D-glucose 4,6-dehydratase;dTDP-glucose-4,6-dehydratase | dTDP-alpha-D-glucose → dTDP-4-dehydro-6-deoxy-alpha-D-glucopyranose + H2O | system | 4.2.1.46 | KPHS_01350 [YP_005224435.1] or KPHS_35580 [YP_005227858.1] | -
dTDP-fucopyranose mutase | dTDP-alpha-D-fucopyranose ⇌ dTDP-D-beta-fucofuranose | system | 5.4.99.59 | KPHS_35470 [YP_005227847.1] | 19019146

Genes: KPHS_01360, KPHS_35570, KPHS_01350, KPHS_35580, KPHS_35470

Subsystem: dTDP-D-beta-fucofuranose biosynthesis